Selenoamino acid metabolism in Bacillus cereus VD156
Subsystem of AGORA2 Bacillus cereus VD156, a genome-scale metabolic model of Bacillus cereus VD156, version 2.01. It holds 4 reactions and 20 genes.

- H2O + selenomethionine <=> 2-Oxobutanoate + Methaneselenol + Ammonium in the cytosol. Cystathionine Gamma-Lyase (EC 4.4.1.1), encoded by 1053239.3.1236.peg.
- H2O + Se-Adenosylselenohomocysteine => Adenosine + Selenohomocysteine in the cytosol. Se-Adenosylselenohomocysteine Hydrolase (EC 3.3.1.1), encoded by WP_000816755.1 or WP_000806331.1 or IK7_RS20530 or IK7_RS13955 or IK7_RS06895 or WP_000844905.1 or IK7_RS02380 or WP_000798723.1 or WP_001001097.1 or IK7_RS23885 or IK7_RS13950 or WP_001007252.1 or WP_000709547.1.
- Selenohomocysteine + L-serine => H2O + Selenocystathionine in the cytosol. Selanocystathionine Beta-Synthase (EC 4.2.1.22), encoded by IK7_RS06325.
- Selenophosphate + L-Seryl-tRNA(Sec) => H+ + phosphate + L-Selenocysteinyl-tRNA(Sec) in the cytosol. selenocysteine synthase (EC 2.9.1.1), encoded by IK7_RS02260 or WP_002180992.1 or WP_000817354.1 or IK7_RS10300 or WP_000975482.1.